One subsystem of Path2Models BMID000000142252, a genome-scale metabolic model of Stenotrophomonas maltophilia D457: 2 reactions and 3 genes.
The model assigns no subsystems; reactions are grouped by the KEGG pathway of their KEGG reaction, so a group may be only a fragment of its pathway. Arrows are two-way because the pipeline did not curate directions.

- H2O + penicillin ⇌ 6-aminopenicillanic acid zwitterion + fatty acid anion in the intracellular. Penicillin amidohydrolase (EC 3.5.1.11), encoded by SMD_1354.
- H2O + penicillin ⇌ penicilloic acid in the intracellular. Penicillin hydrolase (EC 3.5.2.6), encoded by SMD_3220 or SMD_3327.

Genes: SMD_1354, SMD_3220, SMD_3327

Subsystem: Penicillin and cephalosporin biosynthesis